One subsystem of AGORA 1.03 Bacillus timonensis 10403023, a genome-scale metabolic model of Bacillus timonensis 10403023: 5 reactions and 7 genes.

1. Dimethylallyltranstransferase, EC 2.5.1.1
   Dimethylallyl diphosphate + Isopentenyl diphosphate => Geranyl diphosphate + Diphosphate  (cytosol)
   Genes: (g.23344.CDS.652 or g.23344.CDS.4101) and unknown gene and (g.23344.CDS.652 or g.23344.CDS.4101) and (g.23344.CDS.4101 or g.23344.CDS.652)

2. Geranyltranstransferase, EC 2.5.1.10
   Geranyl diphosphate + Isopentenyl diphosphate => Farnesyl diphosphate + Diphosphate  (cytosol)
   Genes: ((g.23344.CDS.4101 or g.23344.CDS.652) and unknown gene and (g.23344.CDS.652 or g.23344.CDS.4101) and (g.23344.CDS.652 or g.23344.CDS.4101)) or (g.23344.CDS.4101 or g.23344.CDS.652)

3. Farnesyltranstransferase, EC 2.5.1.29
   Farnesyl diphosphate + Isopentenyl diphosphate => 2-trans,6-trans,10-trans-geranylgeranyl diphosphate(3-) + Diphosphate  (cytosol)
   Genes: (g.23344.CDS.652 or g.23344.CDS.4101) or g.23344.CDS.4156 or g.23344.CDS.4293

4. Farnesyltranstransferase (Trans, Trans, Cis-Geranylgeranyl Diphosphate-Generating), EC 2.5.1.-
   Farnesyl diphosphate + Isopentenyl diphosphate => Diphosphate + trans,trans,cis-Geranylgeranyl diphosphate  (cytosol)
   Genes: g.23344.CDS.479 or g.23344.CDS.2374

5. (S)-2,3-epoxysqualene synthase
   lanosterol => (S)-2,3-epoxysqualene  (cytosol)
   Genes: g.23344.CDS.89

Genes: g.23344.CDS.652, g.23344.CDS.4101, g.23344.CDS.4156, g.23344.CDS.4293, g.23344.CDS.479, g.23344.CDS.2374, g.23344.CDS.89

Subsystem: Cholesterol metabolism